One subsystem of output_orthofinder_from_sf301 (PaulineGHG/aucomana), a genome-scale metabolic model of an organism or community that the file does not name: 5 reactions and 5 genes.

1. pyridoxal/pyridoxine/pyridoxamine kinase
   ATP + pyridoxine => H+ + ADP + pyridoxine 5'-phosphate  (cytosol)
   Genes: (ECIAI1_1688) or (ECIAI1_2476)

2. pyridoxinephosphate oxidase
   dioxygen + pyridoxine 5'-phosphate => hydrogen peroxide + pyridoxal 5'-phosphate  (cytosol)
   Genes: ECIAI1_1690

3. amidophosphoribosyltransferase, PRPP amidotransferase
   5-phospho-β-D-ribosylamine + L-glutamate + diphosphate <=> 5-phospho-α-D-ribose 1-diphosphate + L-glutamine + H2O  (cytosol)
   Genes: ECIAI1_2389

4. pyridoxal/pyridoxine/pyridoxamine kinase
   pyridoxal + ATP => pyridoxal 5'-phosphate + H+ + ADP  (cytosol)
   Genes: (ECIAI1_1688) or (ECIAI1_2476)

5. phosphomethylpyrimidine kinase
   4-amino-2-methyl-5-(phosphooxymethyl)pyrimidine + ATP => 4-amino-2-methyl-5-(diphosphooxymethyl)pyrimidine + ADP  (cytosol)
   Genes: ECIAI1_2177

Subsystem: 4-amino-2-methyl-5-diphosphomethylpyrimidine biosynthesis II